Synechocystis sp. PCC 6803 (krotlkpt/syn6803): Glycerolipid metabolism
Organism: Synechocystis sp. PCC 6803
12 reactions and 7 genes.
The model file names no subsystems; reactions are grouped by the subsystem or pathway that their identifiers have in BiGG, VMH, KEGG or MetaCyc, so a group may be only a fragment of its pathway.

reaction | equation | compartment | EC | gene rule | PMID
GL0020 | 2 1,2-Diacyl-3-beta-D-galactosyl-sn-glycerol DGDG cyt → 1,2-Diacyl-sn-glycerol DGDG cyt + Digalactosyl-diacylglycerol DGDG cyt | cytosol | 2.4.1.184 | slr1508 | -
GL0017 | UDP-glucose_cyt + 1,2-Diacyl-sn-glycerol DGDG cyt → 3-D-Glucosyl-1,2-diacylglycerol DGDG cyt + UDP_cyt | cytosol | 2.4.1.336 | sll1377 | -
GL0009 | ATP_cyt + 1,2-Diacyl-sn-glycerol DGDG cyt → Phosphatidate DGDG cyt + ADP_cyt | cytosol | 2.7.1.107 | slr0054 | -
GL0006 | H2O_cyt + Phosphatidate DGDG cyt → 1,2-Diacyl-sn-glycerol DGDG cyt + Orthophosphate_cyt | cytosol | 3.1.3.4 | sll0545 | -
ALCD19y: GS0027 | Glycerol_cyt + NADP+_cyt ⇌ D-Glyceraldehyde_cyt + H+_cyt + NADPH_cyt | cytosol | 1.1.1.2 | slr0942 | -
GLYALDDr: GS0026 | D-Glyceraldehyde_cyt + NAD+_cyt + H2O_cyt ⇌ H+_cyt + NADH_cyt + D-Glycerate_cyt | cytosol | 1.2.1.3 | slr0091 | -
GL0008 | ATP_cyt + 1,2-Diacyl-sn-glycerol MGDG cyt → ADP_cyt + Phosphatidate MGDG cyt | cytosol | 2.7.1.107 | slr0054 | -
GL0005 | Phosphatidate MGDG cyt + H2O_cyt → Orthophosphate_cyt + 1,2-Diacyl-sn-glycerol MGDG cyt | cytosol | 3.1.3.4 | sll0545 | -
GL0016 | UDP-glucose_cyt + 1,2-Diacyl-sn-glycerol MGDG cyt → 3-D-Glucosyl-1,2-diacylglycerol MGDG cyt + UDP_cyt | cytosol | 2.4.1.336 | sll1377 | -
GL0015 | 1,2-Diacyl-sn-glycerol SQDG cyt + UDP-6-sulfoquinovose_cyt → UDP_cyt + Sulfoquinovosyldiacylglycerol SQDG cyt | cytosol | 2.4.1.- | slr0384 | -
GL0007 | Phosphatidate SQDG cyt + H2O_cyt → 1,2-Diacyl-sn-glycerol SQDG cyt + Orthophosphate_cyt | cytosol | 3.1.3.4 | sll0545 | -
GL0010 | ATP_cyt + 1,2-Diacyl-sn-glycerol SQDG cyt → Phosphatidate SQDG cyt + ADP_cyt | cytosol | 2.7.1.107 | slr0054 | -

Genes: slr0054, slr0384, sll0545, sll1377, slr0091, slr1508, slr0942